Cyanoamino acid metabolism - Mesomycoplasma hyorhinis DBS 1050
KEGG pathway mhv00460
Organism: Mesomycoplasma hyorhinis DBS 1050 (Prokaryotes > Bacteria > Mycoplasmatota > Mesomycoplasma)
Projected from a reference pathway through KEGG orthologs, so not all of it need apply to this organism.
Class: Metabolism > Metabolism of other amino acids

[Reactions]
* L-Aspartate => L-Asparagine. ATP + L-Aspartate + Ammonia <=> AMP + Diphosphate + L-Asparagine (R00483, EC 6.3.1.1). Catalysed by aspartate--ammonia ligase: asnA (Q453_0139).
* Glycine <=> L-Serine. 5,10-Methylenetetrahydrofolate + Glycine + H2O <=> Tetrahydrofolate + L-Serine (R00945, EC 2.1.2.1). Catalysed by glycine hydroxymethyltransferase: glyA (Q453_0179).
